Model Exported from COBRA Toolbox (emilpaulitz/PCM): Reactions with no subsystem (part 3 of 3)
Organism: an organism or community that the file does not name
708 reactions and 561 genes.

387. usage_prot_G01132
   prot_pool => prot_G01132  (chloroplast)
   Genes: ATZin9_4G32480

388. usage_prot_G01135
   prot_pool => prot_G01135  (chloroplast)
   Genes: ATZin9_4G39920

389. usage_prot_G01147
   prot_pool => prot_G01147  (chloroplast)
   Genes: ATZin9_4G37330

390. usage_prot_G01149
   prot_pool => prot_G01149  (chloroplast)
   Genes: ATZin9_4G46140

391. usage_prot_G01160
   prot_pool => prot_G01160  (chloroplast)
   Genes: ATZin9_4G28790

392. usage_prot_G01161
   prot_pool => prot_G01161  (chloroplast)
   Genes: ATZin9_4G43730

393. usage_prot_G01166
   prot_pool => prot_G01166  (chloroplast)
   Genes: ATZin9_4G46980

394. usage_prot_G01178
   prot_pool => prot_G01178  (chloroplast)
   Genes: ATZin9_4G38040

395. usage_prot_G01187
   prot_pool => prot_G01187  (chloroplast)
   Genes: ATZin9_4G26350

396. usage_prot_G01194
   prot_pool => prot_G01194  (chloroplast)
   Genes: ATZin9_4G23390

397. usage_prot_G01197
   prot_pool => prot_G01197  (chloroplast)
   Genes: ATZin9_4G33110

398. usage_prot_G01208
   prot_pool => prot_G01208  (chloroplast)
   Genes: ATZin9_5G64330

399. usage_prot_G01210
   prot_pool => prot_G01210  (chloroplast)
   Genes: ATZin9_5G53250

400. usage_prot_G01222
   prot_pool => prot_G01222  (chloroplast)
   Genes: ATZin9_5G25600

401. usage_prot_G01223
   prot_pool => prot_G01223  (chloroplast)
   Genes: ATZin9_5G21120

402. usage_prot_G01227
   prot_pool => prot_G01227  (chloroplast)
   Genes: ATZin9_5G65200

403. usage_prot_G01237
   prot_pool => prot_G01237  (chloroplast)
   Genes: ATZin9_5G24880

404. usage_prot_G01240
   prot_pool => prot_G01240  (chloroplast)
   Genes: ATZin9_5G51410

405. usage_prot_G01244
   prot_pool => prot_G01244  (chloroplast)
   Genes: ATZin9_5G55340

406. usage_prot_G01245
   prot_pool => prot_G01245  (chloroplast)
   Genes: ATZin9_5G35620

407. usage_prot_G01247
   prot_pool => prot_G01247  (chloroplast)
   Genes: ATZin9_5G42630

408. usage_prot_G01248
   prot_pool => prot_G01248  (chloroplast)
   Genes: ATZin9_5G13420

409. usage_prot_G01253
   prot_pool => prot_G01253  (chloroplast)
   Genes: ATZin9_5G31090

410. usage_prot_G01260
   prot_pool => prot_G01260  (chloroplast)
   Genes: ATZin9_5G50290

411. usage_prot_G01265
   prot_pool => prot_G01265  (chloroplast)
   Genes: ATZin9_5G35300

412. usage_prot_G01284
   prot_pool => prot_G01284  (chloroplast)
   Genes: ATZin9_5G45040

413. usage_prot_G01288
   prot_pool => prot_G01288  (chloroplast)
   Genes: ATZin9_5G41530

414. usage_prot_G01301
   prot_pool => prot_G01301  (chloroplast)
   Genes: ATZin9_5G44690

415. usage_prot_G01314
   prot_pool => prot_G01314  (chloroplast)
   Genes: ATZin9_5G35760

416. usage_prot_G01316
   prot_pool => prot_G01316  (chloroplast)
   Genes: ATZin9_5G36290

417. usage_prot_G01322
   prot_pool => prot_G01322  (chloroplast)
   Genes: ATZin9_5G23940

418. usage_prot_G01327
   prot_pool => prot_G01327  (chloroplast)
   Genes: ATZin9_5G62090

419. usage_prot_G01342
   prot_pool => prot_G01342  (chloroplast)
   Genes: ATZin9_5G23260

420. usage_prot_G01347
   prot_pool => prot_G01347  (chloroplast)
   Genes: ATZin9_5G13700

421. usage_prot_G01351
   prot_pool => prot_G01351  (chloroplast)
   Genes: ATZin9_5G64690

422. usage_prot_G01357
   prot_pool => prot_G01357  (chloroplast)
   Genes: ATZin9_5G59600

423. usage_prot_G01359
   prot_pool => prot_G01359  (chloroplast)
   Genes: ATZin9_5G48800

424. usage_prot_G01360
   prot_pool => prot_G01360  (chloroplast)
   Genes: ATZin9_5G62950

425. usage_prot_G01361
   prot_pool => prot_G01361  (chloroplast)
   Genes: ATZin9_5G26770

426. usage_prot_G01363
   prot_pool => prot_G01363  (chloroplast)
   Genes: ATZin9_5G16980

427. usage_prot_G01365
   prot_pool => prot_G01365  (chloroplast)
   Genes: ATZin9_5G61400

428. usage_prot_G01378
   prot_pool => prot_G01378  (chloroplast)
   Genes: ATZin9_5G46980

429. usage_prot_G01387
   prot_pool => prot_G01387  (chloroplast)
   Genes: ATZin9_5G14350

430. usage_prot_G01391
   prot_pool => prot_G01391  (chloroplast)
   Genes: ATZin9_5G22570

431. usage_prot_G01393
   prot_pool => prot_G01393  (chloroplast)
   Genes: ATZin9_5G20960

432. usage_prot_G01395
   prot_pool => prot_G01395  (chloroplast)
   Genes: ATZin9_5G51920

433. usage_prot_G01406
   prot_pool => prot_G01406  (chloroplast)
   Genes: ATZin9_5G30940

434. usage_prot_G01407
   prot_pool => prot_G01407  (chloroplast)
   Genes: ATZin9_5G19190

435. usage_prot_G01408
   prot_pool => prot_G01408  (chloroplast)
   Genes: ATZin9_5G29660

436. usage_prot_G01412
   prot_pool => prot_G01412  (chloroplast)
   Genes: ATZin9_5G17460

437. usage_prot_G01413
   prot_pool => prot_G01413  (chloroplast)
   Genes: ATZin9_5G24070

438. usage_prot_G01423
   prot_pool => prot_G01423  (chloroplast)
   Genes: ATZin9_5G56570

439. usage_prot_G01424
   prot_pool => prot_G01424  (chloroplast)
   Genes: ATZin9_5G59760

440. ATP:Sedoheptulose 7-phosphate 1-phosphotransferase (R01843_EXP_2), EC 2.7.1.11
   Adenosine 5-triphosphate + Sedoheptulose 7-phosphate + 0.0381256 prot_G01424 => Adenosine 5-diphosphate + H+, proton + Sedoheptulose 1,7-bisphosphate  (chloroplast)
   Genes: ATZin9_5G59760

441. usage_prot_G01432
   prot_pool => prot_G01432  (chloroplast)
   Genes: ATZin9_5G51060

442. usage_prot_G01433
   prot_pool => prot_G01433  (chloroplast)
   Genes: ATZin9_5G26220

443. usage_prot_G01435
   prot_pool => prot_G01435  (chloroplast)
   Genes: ATZin9_5G60920

444. usage_prot_G01442
   prot_pool => prot_G01442  (chloroplast)
   Genes: ATZin9_5G21440

445. usage_prot_G01444
   prot_pool => prot_G01444  (chloroplast)
   Genes: ATZin9_5G24110

446. usage_prot_G01446
   prot_pool => prot_G01446  (chloroplast)
   Genes: ATZin9_5G12440

447. usage_prot_G01448
   prot_pool => prot_G01448  (chloroplast)
   Genes: ATZin9_5G64570

448. usage_prot_G01454
   prot_pool => prot_G01454  (chloroplast)
   Genes: ATZin9_5G18490

449. usage_prot_G01460
   prot_pool => prot_G01460  (chloroplast)
   Genes: ATZin9_5G52680

450. usage_prot_G01463
   prot_pool => prot_G01463  (chloroplast)
   Genes: ATZin9_5G20070

451. usage_prot_G01464
   prot_pool => prot_G01464  (chloroplast)
   Genes: ATZin9_5G20950

452. usage_prot_G01479
   prot_pool => prot_G01479  (chloroplast)
   Genes: ATZin9_5G14360

453. usage_prot_G01482
   prot_pool => prot_G01482  (chloroplast)
   Genes: ATZin9_5G64260

454. usage_prot_G01491
   prot_pool => prot_G01491  (chloroplast)
   Genes: ATZin9_5G10220

455. usage_prot_G01494
   prot_pool => prot_G01494  (chloroplast)
   Genes: ATZin9_5G23930

456. usage_prot_G01497
   prot_pool => prot_G01497  (chloroplast)
   Genes: ATZin9_5G42600

457. usage_prot_G01503
   prot_pool => prot_G01503  (chloroplast)
   Genes: ATZin9_5G14740

458. usage_prot_G01508
   prot_pool => prot_G01508  (chloroplast)
   Genes: ATZin9_5G56190

459. usage_prot_G01515
   prot_pool => prot_G01515  (chloroplast)
   Genes: ATZin9_5G28390

460. usage_prot_G01517
   prot_pool => prot_G01517  (chloroplast)
   Genes: ATZin9_5G29300

461. usage_prot_G01519
   prot_pool => prot_G01519  (chloroplast)
   Genes: ATZin9_5G29640

462. usage_prot_G01521
   prot_pool => prot_G01521  (chloroplast)
   Genes: ATZin9_5G17950

463. usage_prot_G01524
   prot_pool => prot_G01524  (chloroplast)
   Genes: ATZin9_5G56640

464. usage_prot_G01525
   prot_pool => prot_G01525  (chloroplast)
   Genes: ATZin9_5G37650

465. usage_prot_G01529
   prot_pool => prot_G01529  (chloroplast)
   Genes: ATZin9_5G13010

466. usage_prot_G01538
   prot_pool => prot_G01538  (chloroplast)
   Genes: ATZin9_5G35390

467. usage_prot_G01539
   prot_pool => prot_G01539  (chloroplast)
   Genes: ATZin9_5G21240

468. usage_prot_G01549
   prot_pool => prot_G01549  (chloroplast)
   Genes: ATZin9_5G37640

469. usage_prot_G01556
   prot_pool => prot_G01556  (chloroplast)
   Genes: ATZin9_5G61620

470. usage_prot_G01560
   prot_pool => prot_G01560  (chloroplast)
   Genes: ATZin9_5G62350

471. usage_prot_G01563
   prot_pool => prot_G01563  (chloroplast)
   Genes: ATZin9_5G29650

472. usage_prot_G01564
   prot_pool => prot_G01564  (chloroplast)
   Genes: ATZin9_CG10060

473. usage_prot_G01571
   prot_pool => prot_G01571  (chloroplast)
   Genes: ATZin9_CG11530

474. usage_prot_G01575
   prot_pool => prot_G01575  (chloroplast)
   Genes: ATZin9_CG10540

475. usage_prot_G01576
   prot_pool => prot_G01576  (chloroplast)
   Genes: ATZin9_CG10260

476. usage_prot_G01581
   prot_pool => prot_G01581  (chloroplast)
   Genes: ATZin9_CG10490

477. usage_prot_G01582
   prot_pool => prot_G01582  (chloroplast)
   Genes: ATZin9_CG10440

478. usage_prot_G01584
   prot_pool => prot_G01584  (chloroplast)
   Genes: ATZin9_CG11430

479. usage_prot_G01587
   prot_pool => prot_G01587  (chloroplast)
   Genes: ATZin9_CG10660

480. usage_prot_G01588
   prot_pool => prot_G01588  (chloroplast)
   Genes: ATZin9_CG10610

481. usage_prot_G01590
   prot_pool => prot_G01590  (chloroplast)
   Genes: ATZin9_CG10590

482. usage_prot_G01595
   prot_pool => prot_G01595  (chloroplast)
   Genes: ATZin9_CG11080

483. usage_prot_G01596
   prot_pool => prot_G01596  (chloroplast)
   Genes: ATZin9_CG10750

484. usage_prot_G01597
   prot_pool => prot_G01597  (chloroplast)
   Genes: ATZin9_CG11130

485. usage_prot_G01598
   prot_pool => prot_G01598  (chloroplast)
   Genes: ATZin9_CG10140

486. usage_prot_G01604
   prot_pool => prot_G01604  (chloroplast)
   Genes: ATZin9_CG10250

487. usage_prot_G01605
   prot_pool => prot_G01605  (chloroplast)
   Genes: ATZin9_CG11120

488. usage_prot_G01606
   prot_pool => prot_G01606  (chloroplast)
   Genes: ATZin9_CG10680

489. usage_prot_G01612
   prot_pool => prot_G01612  (chloroplast)
   Genes: ATZin9_CG10050

490. usage_prot_G01613
   prot_pool => prot_G01613  (chloroplast)
   Genes: ATZin9_CG10500

491. usage_prot_G01618
   prot_pool => prot_G01618  (chloroplast)
   Genes: ATZin9_CG10570

492. usage_prot_G01624
   prot_pool => prot_G01624  (chloroplast)
   Genes: ATZin9_CG10800

493. usage_prot_G01628
   prot_pool => prot_G01628  (chloroplast)
   Genes: ATZin9_CG10870

494. usage_prot_G01629
   prot_pool => prot_G01629  (chloroplast)
   Genes: ATZin9_CG11140

495. usage_prot_G01632
   prot_pool => prot_G01632  (chloroplast)
   Genes: ATZin9_CG11440

496. usage_prot_G01635
   prot_pool => prot_G01635  (chloroplast)
   Genes: ATZin9_CG10280

497. usage_prot_G01638
   prot_pool => prot_G01638  (chloroplast)
   Genes: ATZin9_CG10650

498. usage_prot_G01639
   prot_pool => prot_G01639  (chloroplast)
   Genes: ATZin9_CG11200

499. usage_prot_G01641
   prot_pool => prot_G01641  (chloroplast)
   Genes: ATZin9_CG10240

500. usage_prot_G01643
   prot_pool => prot_G01643  (chloroplast)
   Genes: ATZin9_CG11480

501. usage_prot_G01652
   prot_pool => prot_G01652  (chloroplast)
   Genes: ATZin9_CG10930

502. usage_prot_G01653
   prot_pool => prot_G01653  (chloroplast)
   Genes: ATZin9_CG10040

503. usage_prot_G01655
   prot_pool => prot_G01655  (chloroplast)
   Genes: ATZin9_CG10620

504. usage_prot_G01658
   prot_pool => prot_G01658  (chloroplast)
   Genes: ATZin9_CG10220

505. usage_prot_G01659
   prot_pool => prot_G01659  (chloroplast)
   Genes: ATZin9_CG10730

506. usage_prot_G01661
   prot_pool => prot_G01661  (chloroplast)
   Genes: ATZin9_CG10160

507. usage_prot_G01663
   prot_pool => prot_G01663  (chloroplast)
   Genes: ATZin9_CG10860

508. usage_prot_G01668
   prot_pool => prot_G01668  (chloroplast)
   Genes: ATZin9_CG10330

509. usage_prot_G01676
   prot_pool => prot_G01676  (chloroplast)
   Genes: ATZin9_CG10460

510. usage_prot_G01680
   prot_pool => prot_G01680  (chloroplast)
   Genes: ATZin9_CG10550

511. usage_prot_G01681
   prot_pool => prot_G01681  (chloroplast)
   Genes: ATZin9_CG10940

512. usage_prot_G01684
   prot_pool => prot_G01684  (chloroplast)
   Genes: ATZin9_CG10790

513. usage_prot_G01688
   prot_pool => prot_G01688  (chloroplast)
   Genes: ATZin9_CG10200

514. usage_prot_G01689
   prot_pool => prot_G01689  (chloroplast)
   Genes: ATZin9_CG10320

515. usage_prot_G01691
   prot_pool => prot_G01691  (chloroplast)
   Genes: ATZin9_CG10270

516. usage_prot_G01693
   prot_pool => prot_G01693  (chloroplast)
   Genes: ATZin9_CG10480

517. usage_prot_G01694
   prot_pool => prot_G01694  (chloroplast)
   Genes: ATZin9_CG10720

518. usage_prot_G01696
   prot_pool => prot_G01696  (chloroplast)
   Genes: ATZin9_CG10670

519. usage_prot_G01700
   prot_pool => prot_G01700  (chloroplast)
   Genes: ATZin9_CG10600

520. usage_prot_G01704
   prot_pool => prot_G01704  (chloroplast)
   Genes: ATZin9_CG10150

521. usage_prot_G01708
   prot_pool => prot_G01708  (chloroplast)
   Genes: ATZin9_CG11110

522. usage_prot_G01709
   prot_pool => prot_G01709  (chloroplast)
   Genes: ATZin9_CG11090

523. usage_prot_G01712
   prot_pool => prot_G01712  (chloroplast)
   Genes: ATZin9_CG10740

524. usage_prot_O04921
   prot_pool => prot_O04921  (chloroplast)
   Genes: At2g30390

525. usage_prot_O22229
   prot_pool => prot_O22229  (chloroplast)
   Genes: At2g41680

526. usage_prot_O22682
   prot_pool => prot_O22682  (chloroplast)
   Genes: At3g03630

527. usage_prot_O23141
   prot_pool => prot_O23141  (chloroplast)
   Genes: At4g34710

528. usage_prot_O23247
   prot_pool => prot_O23247  (chloroplast)
   Genes: At4g26300

529. usage_prot_O23324
   prot_pool => prot_O23324  (chloroplast)
   Genes: At4g14680

530. usage_prot_O23553
   prot_pool => prot_O23553  (chloroplast)
   Genes: At4g17090

531. usage_prot_O48593
   prot_pool => prot_O48593  (chloroplast)
   Genes: At4g17300

532. usage_prot_O48741
   prot_pool => prot_O48741  (chloroplast)
   Genes: At1g03630

533. usage_prot_O48782
   prot_pool => prot_O48782  (chloroplast)
   Genes: At2g26670

534. usage_prot_O49196
   prot_pool => prot_O49196  (chloroplast)
   Genes: At4g39940

535. usage_prot_O49203
   prot_pool => prot_O49203  (chloroplast)
   Genes: At4g11010

536. usage_prot_O49675
   prot_pool => prot_O49675  (chloroplast)
   Genes: At4g19170

537. R07510 (R07510_EXP_2), EC 1.14.99.-
   15-cis-Phytoene + 2 Plastoquinone-9 + 0.213795 prot_O49675 => 9,9'-dicis-zeta-Carotene + 2 Plastoquinol-9  (chloroplast)
   Genes: At4g19170
   Note: Imported from aragem model, gpr from Uniprot; Modified to account for stoichiometry; Mechanism unknown

538. usage_prot_O64903
   prot_pool => prot_O64903  (chloroplast)
   Genes: At5g63310

539. usage_prot_O65572
   prot_pool => prot_O65572  (chloroplast)
   Genes: At3g63520

540. R07510 (R07510_EXP_1), EC 1.14.99.-
   15-cis-Phytoene + 2 Plastoquinone-9 + 0.625033 prot_O65572 => 9,9'-dicis-zeta-Carotene + 2 Plastoquinol-9  (chloroplast)
   Genes: At3g63520
   Note: Imported from aragem model, gpr from Uniprot; Modified to account for stoichiometry; Mechanism unknown

541. usage_prot_O82392
   prot_pool => prot_O82392  (chloroplast)
   Genes: At2g29630

542. usage_prot_P0DI07
   prot_pool => prot_P0DI07  (chloroplast)
   Genes: At1g71920

543. usage_prot_P21218
   prot_pool => prot_P21218  (chloroplast)
   Genes: At4g27440

544. usage_prot_P25853
   prot_pool => prot_P25853  (chloroplast)
   Genes: At4g15210

545. usage_prot_P31166
   prot_pool => prot_P31166  (chloroplast)
   Genes: At1g27450

546. usage_prot_P32068
   prot_pool => prot_P32068  (chloroplast)
   Genes: At5g05730

547. usage_prot_P34802
   prot_pool => prot_P34802  (chloroplast)
   Genes: At4g36810

548. usage_prot_P37271
   prot_pool => prot_P37271  (chloroplast)
   Genes: At5g17230

549. geranylgeranyl-diphosphate:geranylgeranyl-diphosphate geranylgeranyltransferase (R07916), EC 2.5.1.32
   2 Geranylgeranyl_diphosphate + 248.688 prot_P37271 => 2 Diphosphate, Pyrophosphate + all-trans-Phytoene  (chloroplast)
   Genes: At5g17230
   Note: Imported from aragem model, gpr from Uniprot

550. usage_prot_P42043
   prot_pool => prot_P42043  (chloroplast)
   Genes: At5g26030

551. usage_prot_P46248
   prot_pool => prot_P46248  (chloroplast)
   Genes: At4g31990

552. usage_prot_P46416
   prot_pool => prot_P46416  (chloroplast)
   Genes: At5g27380

553. usage_prot_P46644
   prot_pool => prot_P46644  (chloroplast)
   Genes: At5g11520

554. usage_prot_P47999
   prot_pool => prot_P47999  (chloroplast)
   Genes: At2g43750

555. usage_prot_P52422
   prot_pool => prot_P52422  (chloroplast)
   Genes: At1g31220

556. usage_prot_P53780
   prot_pool => prot_P53780  (chloroplast)
   Genes: At3g57050

557. usage_prot_P55217
   prot_pool => prot_P55217  (chloroplast)
   Genes: At3g01120

558. usage_prot_P55230
   prot_pool => prot_P55230  (chloroplast)
   Genes: At1g27680

559. usage_prot_P56759
   prot_pool => prot_P56759  (chloroplast)
   Genes: AtCg00130

560. usage_prot_P56761
   prot_pool => prot_P56761  (chloroplast)
   Genes: AtCg00270

561. usage_prot_P56765
   prot_pool => prot_P56765  (chloroplast)
   Genes: AtCg00500

562. usage_prot_P56768
   prot_pool => prot_P56768  (chloroplast)
   Genes: AtCg00510

563. usage_prot_P56769
   prot_pool => prot_P56769  (chloroplast)
   Genes: AtCg00630

564. usage_prot_P56779
   prot_pool => prot_P56779  (chloroplast)
   Genes: AtCg00580

565. usage_prot_P56781
   prot_pool => prot_P56781  (chloroplast)
   Genes: AtCg00550

566. usage_prot_P56782
   prot_pool => prot_P56782  (chloroplast)
   Genes: AtCg00070

567. usage_prot_P56790
   prot_pool => prot_P56790  (chloroplast)
   Genes: AtCg00300

568. usage_prot_P60129
   prot_pool => prot_P60129  (chloroplast)
   Genes: AtCg00560

569. usage_prot_P61839
   prot_pool => prot_P61839  (chloroplast)
   Genes: AtCg00690

570. usage_prot_P62090
   prot_pool => prot_P62090  (chloroplast)
   Genes: AtCg01060

571. usage_prot_P62095
   prot_pool => prot_P62095  (chloroplast)
   Genes: AtCg00570

572. usage_prot_P62100
   prot_pool => prot_P62100  (chloroplast)
   Genes: AtCg00080

573. usage_prot_P62109
   prot_pool => prot_P62109  (chloroplast)
   Genes: AtCg00220

574. usage_prot_P62113
   prot_pool => prot_P62113  (chloroplast)
   Genes: AtCg00700

575. usage_prot_P93740
   prot_pool => prot_P93740  (chloroplast)
   Genes: At2g42070

576. usage_prot_P93832
   prot_pool => prot_P93832  (chloroplast)
   Genes: At1g80560

577. usage_prot_P93836
   prot_pool => prot_P93836  (chloroplast)
   Genes: At1g06570

578. usage_prot_Q00917
   prot_pool => prot_Q00917  (chloroplast)
   Genes: At5g49190

579. usage_prot_Q0WUA3
   prot_pool => prot_Q0WUA3  (chloroplast)
   Genes: At1g60600

580. usage_prot_Q0WWW9
   prot_pool => prot_Q0WWW9  (chloroplast)
   Genes: At5g59250

581. usage_prot_Q15KI9
   prot_pool => prot_Q15KI9  (chloroplast)
   Genes: At1g68890/At1g68900

582. usage_prot_Q1ACB3
   prot_pool => prot_Q1ACB3  (chloroplast)
   Genes: At3g11945

583. usage_prot_Q1H537
   prot_pool => prot_Q1H537  (chloroplast)
   Genes: At5g18660

584. usage_prot_Q38802
   prot_pool => prot_Q38802  (chloroplast)
   Genes: At4g02780

585. usage_prot_Q38814
   prot_pool => prot_Q38814  (chloroplast)
   Genes: At5g54770

586. usage_prot_Q38932
   prot_pool => prot_Q38932  (chloroplast)
   Genes: At5g57030

587. usage_prot_Q38933
   prot_pool => prot_Q38933  (chloroplast)
   Genes: At3g10230

588. usage_prot_Q39101
   prot_pool => prot_Q39101  (chloroplast)
   Genes: At5g01600

589. usage_prot_Q39249
   prot_pool => prot_Q39249  (chloroplast)
   Genes: At1g08550

590. violaxanthin:ascorbate oxidoreductase (R10055), EC 1.23.5.1
   2 Ascorbate + Violaxanthin + 0.0157742 prot_Q39249 => 2 H2O, water + 2 Dehydroascorbate + Zeaxanthin  (chloroplast)
   Genes: At1g08550
   Note: Imported from aragem model, gpr from Uniprot

591. usage_prot_Q3ED65
   prot_pool => prot_Q3ED65  (chloroplast)
   Genes: At1g23360

592. usage_prot_Q3KTM0
   prot_pool => prot_Q3KTM0  (chloroplast)
   Genes: At5g49740

593. Fe2+:NAD+ oxidoreductase; (R00092), EC 1.16.1.7
   NADH + 2 Fe3+ + 1.73099 prot_Q3KTM0 => H+, proton + 2 Fe2+ + NAD+  (chloroplast)
   Genes: At5g49740
   Note: Imported from aragem model, gpr from Uniprot

594. usage_prot_Q42536
   prot_pool => prot_Q42536  (chloroplast)
   Genes: At5g54190

595. usage_prot_Q42561
   prot_pool => prot_Q42561  (chloroplast)
   Genes: At3g25110

596. usage_prot_Q42601
   prot_pool => prot_Q42601  (chloroplast)
   Genes: At1g29900

597. usage_prot_Q43295
   prot_pool => prot_Q43295  (chloroplast)
   Genes: At2g14750

598. usage_prot_Q43870
   prot_pool => prot_Q43870  (chloroplast)
   Genes: At1g19920

599. usage_prot_Q56X52
   prot_pool => prot_Q56X52  (chloroplast)
   Genes: At4g22260

600. usage_prot_Q56Y42
   prot_pool => prot_Q56Y42  (chloroplast)
   Genes: At5g53580

601. usage_prot_Q5M731
   prot_pool => prot_Q5M731  (chloroplast)
   Genes: At1g22940

602. usage_prot_Q66WT5
   prot_pool => prot_Q66WT5  (chloroplast)
   Genes: At4g11910

603. usage_prot_Q6NPM8
   prot_pool => prot_Q6NPM8  (chloroplast)
   Genes: At4g39120

604. usage_prot_Q76FS5
   prot_pool => prot_Q76FS5  (chloroplast)
   Genes: At1g17050

605. usage_prot_Q7X9V3
   prot_pool => prot_Q7X9V3  (chloroplast)
   Genes: At1g32070

606. usage_prot_Q7XA78
   prot_pool => prot_Q7XA78  (chloroplast)
   Genes: At1g03055

607. usage_prot_Q7XJM2
   prot_pool => prot_Q7XJM2  (chloroplast)
   Genes: At2g44990

608. usage_prot_Q84JF0
   prot_pool => prot_Q84JF0  (chloroplast)
   Genes: At5g67520

609. usage_prot_Q84JF4
   prot_pool => prot_Q84JF4  (chloroplast)
   Genes: At2g22910

610. usage_prot_Q84R11
   prot_pool => prot_Q84R11  (chloroplast)
   Genes: At3g17470

611. usage_prot_Q84UV0
   prot_pool => prot_Q84UV0  (chloroplast)
   Genes: At1g61680

612. usage_prot_Q8GUN2
   prot_pool => prot_Q8GUN2  (chloroplast)
   Genes: At3g56490

613. usage_prot_Q8GXR9
   prot_pool => prot_Q8GXR9  (chloroplast)
   Genes: At5g08740

614. usage_prot_Q8L493
   prot_pool => prot_Q8L493  (chloroplast)
   Genes: At5g57850

615. usage_prot_Q8L785
   prot_pool => prot_Q8L785  (chloroplast)
   Genes: At3g48110

616. usage_prot_Q8LAH8
   prot_pool => prot_Q8LAH8  (chloroplast)
   Genes: At4g23900

617. usage_prot_Q8LDU4
   prot_pool => prot_Q8LDU4  (chloroplast)
   Genes: At4g37000

618. usage_prot_Q8LE52
   prot_pool => prot_Q8LE52  (chloroplast)
   Genes: At5g16710

619. usage_prot_Q8RUF8
   prot_pool => prot_Q8RUF8  (chloroplast)
   Genes: At5g12040

620. usage_prot_Q8RWT8
   prot_pool => prot_Q8RWT8  (chloroplast)
   Genes: At1g11870

621. usage_prot_Q8RX72
   prot_pool => prot_Q8RX72  (chloroplast)
   Genes: At4g30910

622. usage_prot_Q8RXE9
   prot_pool => prot_Q8RXE9  (chloroplast)
   Genes: At2g25840

623. usage_prot_Q8RXK8
   prot_pool => prot_Q8RXK8  (chloroplast)
   Genes: At5g49030

624. usage_prot_Q8RYE9
   prot_pool => prot_Q8RYE9  (chloroplast)
   Genes: At2g33255

625. usage_prot_Q8S948
   prot_pool => prot_Q8S948  (chloroplast)
   Genes: At1g78510

626. usage_prot_Q8VWJ1
   prot_pool => prot_Q8VWJ1  (chloroplast)
   Genes: At2g18950

627. usage_prot_Q8VY26
   prot_pool => prot_Q8VY26  (chloroplast)
   Genes: At4g32810

628. usage_prot_Q8VY77
   prot_pool => prot_Q8VY77  (chloroplast)
   Genes: At1g27695

629. usage_prot_Q8VYJ1
   prot_pool => prot_Q8VYJ1  (chloroplast)
   Genes: At1g30520

630. usage_prot_Q8VYW2
   prot_pool => prot_Q8VYW2  (chloroplast)
   Genes: At5g18670

631. usage_prot_Q8W033
   prot_pool => prot_Q8W033  (chloroplast)
   Genes: At4g34240

632. usage_prot_Q8W593
   prot_pool => prot_Q8W593  (chloroplast)
   Genes: At1g67280

633. usage_prot_Q93Z53
   prot_pool => prot_Q93Z53  (chloroplast)
   Genes: At1g32440

634. usage_prot_Q944P7
   prot_pool => prot_Q944P7  (chloroplast)
   Genes: At4g30920

635. usage_prot_Q94A82
   prot_pool => prot_Q94A82  (chloroplast)
   Genes: At5g20070

636. usage_prot_Q94AF2
   prot_pool => prot_Q94AF2  (chloroplast)
   Genes: At5g19150

637. usage_prot_Q94F00
   prot_pool => prot_Q94F00  (chloroplast)
   Genes: At1g31190

638. usage_prot_Q94FY7
   prot_pool => prot_Q94FY7  (chloroplast)
   Genes: At4g32770

639. usage_prot_Q94JM2
   prot_pool => prot_Q94JM2  (chloroplast)
   Genes: At3g06200

640. usage_prot_Q9C524
   prot_pool => prot_Q9C524  (chloroplast)
   Genes: At1g66430

641. usage_prot_Q9C5U8
   prot_pool => prot_Q9C5U8  (chloroplast)
   Genes: At5g63890

642. usage_prot_Q9C666
   prot_pool => prot_Q9C666  (chloroplast)
   Genes: At1g26220

643. usage_prot_Q9C9L4
   prot_pool => prot_Q9C9L4  (chloroplast)
   Genes: At1g69720

644. usage_prot_Q9CA67
   prot_pool => prot_Q9CA67  (chloroplast)
   Genes: At1g74470

645. usage_prot_Q9FFC7
   prot_pool => prot_Q9FFC7  (chloroplast)
   Genes: At5g22800

646. usage_prot_Q9FK88
   prot_pool => prot_Q9FK88  (chloroplast)
   Genes: At5g22510

647. usage_prot_Q9FKS0
   prot_pool => prot_Q9FKS0  (chloroplast)
   Genes: At5g40870

648. usage_prot_Q9FLW9
   prot_pool => prot_Q9FLW9  (chloroplast)
   Genes: At5g52920

649. usage_prot_Q9FMT1
   prot_pool => prot_Q9FMT1  (chloroplast)
   Genes: At5g14200

650. usage_prot_Q9FN41
   prot_pool => prot_Q9FN41  (chloroplast)
   Genes: At5g53850

651. usage_prot_Q9FYC2
   prot_pool => prot_Q9FYC2  (chloroplast)
   Genes: At3g44880

652. usage_prot_Q9FYR6
   prot_pool => prot_Q9FYR6  (chloroplast)
   Genes: At5g52520

653. usage_prot_Q9LHR4
   prot_pool => prot_Q9LHR4  (chloroplast)
   Genes: At3g32040

654. usage_prot_Q9LI77
   prot_pool => prot_Q9LI77  (chloroplast)
   Genes: At3g25660

655. usage_prot_Q9LIA0
   prot_pool => prot_Q9LIA0  (chloroplast)
   Genes: At3g29430

656. usage_prot_Q9LIK0
   prot_pool => prot_Q9LIK0  (chloroplast)
   Genes: At3g22960

657. usage_prot_Q9LIK9
   prot_pool => prot_Q9LIK9  (chloroplast)
   Genes: At3g22890

658. usage_prot_Q9LJE2
   prot_pool => prot_Q9LJE2  (chloroplast)
   Genes: At3g13490

659. usage_prot_Q9LK34
   prot_pool => prot_Q9LK34  (chloroplast)
   Genes: At3g27190

660. usage_prot_Q9LMR3
   prot_pool => prot_Q9LMR3  (chloroplast)
   Genes: At1g15710

661. usage_prot_Q9LQC0
   prot_pool => prot_Q9LQC0  (chloroplast)
   Genes: At1g58300

662. usage_prot_Q9LRR0
   prot_pool => prot_Q9LRR0  (chloroplast)
   Genes: At3g14510

663. usage_prot_Q9LSA9
   prot_pool => prot_Q9LSA9  (chloroplast)
   Genes: At3g18680

664. usage_prot_Q9LTX3
   prot_pool => prot_Q9LTX3  (chloroplast)
   Genes: At5g49970

665. usage_prot_Q9LUD9
   prot_pool => prot_Q9LUD9  (chloroplast)
   Genes: At3g14550

666. usage_prot_Q9LUE1
   prot_pool => prot_Q9LUE1  (chloroplast)
   Genes: At3g14530

667. usage_prot_Q9LV03
   prot_pool => prot_Q9LV03  (chloroplast)
   Genes: At5g53460

668. usage_prot_Q9LVI9
   prot_pool => prot_Q9LVI9  (chloroplast)
   Genes: At3g17810

669. usage_prot_Q9LVJ3
   prot_pool => prot_Q9LVJ3  (chloroplast)
   Genes: At3g14050

670. usage_prot_Q9LY74
   prot_pool => prot_Q9LY74  (chloroplast)
   Genes: At3g63410

671. usage_prot_Q9LYN2
   prot_pool => prot_Q9LYN2  (chloroplast)
   Genes: At3g56090

672. usage_prot_Q9M2T9
   prot_pool => prot_Q9M2T9  (chloroplast)
   Genes: At3g55400

673. usage_prot_Q9M336
   prot_pool => prot_Q9M336  (chloroplast)
   Genes: At3g53900

674. usage_prot_Q9M591
   prot_pool => prot_Q9M591  (chloroplast)
   Genes: At3g56940

675. usage_prot_Q9M876
   prot_pool => prot_Q9M876  (chloroplast)
   Genes: At3g02660

676. usage_prot_Q9M903
   prot_pool => prot_Q9M903  (chloroplast)
   Genes: At3g06960

677. usage_prot_Q9M9V6
   prot_pool => prot_Q9M9V6  (chloroplast)
   Genes: At1g18870

678. usage_prot_Q9M9Y8
   prot_pool => prot_Q9M9Y8  (chloroplast)
   Genes: At1g06820

679. usage_prot_Q9S756
   prot_pool => prot_Q9S756  (chloroplast)
   Genes: At2g40300

680. usage_prot_Q9S795
   prot_pool => prot_Q9S795  (chloroplast)
   Genes: At1g74920

681. usage_prot_Q9S7D8
   prot_pool => prot_Q9S7D8  (chloroplast)
   Genes: At5g43780

682. usage_prot_Q9S7H8
   prot_pool => prot_Q9S7H8  (chloroplast)
   Genes: At1g74710

683. usage_prot_Q9SA14
   prot_pool => prot_Q9SA14  (chloroplast)
   Genes: At1g31180

684. usage_prot_Q9SAC0
   prot_pool => prot_Q9SAC0  (chloroplast)
   Genes: At1g10830

685. usage_prot_Q9SAK2
   prot_pool => prot_Q9SAK2  (chloroplast)
   Genes: At1g79460

686. usage_prot_Q9SCY0
   prot_pool => prot_Q9SCY0  (chloroplast)
   Genes: At5g51820

687. usage_prot_Q9SD76
   prot_pool => prot_Q9SD76  (chloroplast)
   Genes: At3g46970

688. usage_prot_Q9SI64
   prot_pool => prot_Q9SI64  (chloroplast)
   Genes: At2g16500

689. usage_prot_Q9SIE1
   prot_pool => prot_Q9SIE1  (chloroplast)
   Genes: At2g22250

690. usage_prot_Q9SJ89
   prot_pool => prot_Q9SJ89  (chloroplast)
   Genes: At2g04700

691. usage_prot_Q9SLA8
   prot_pool => prot_Q9SLA8  (chloroplast)
   Genes: At2g05990

692. usage_prot_Q9SNY3
   prot_pool => prot_Q9SNY3  (chloroplast)
   Genes: At5g66280

693. usage_prot_Q9SR43
   prot_pool => prot_Q9SR43  (chloroplast)
   Genes: At3g09150

694. usage_prot_Q9SRL5
   prot_pool => prot_Q9SRL5  (chloroplast)
   Genes: At3g11050

695. usage_prot_Q9SV64
   prot_pool => prot_Q9SV64  (chloroplast)
   Genes: At4g13050

696. usage_prot_Q9SV68
   prot_pool => prot_Q9SV68  (chloroplast)
   Genes: At4g13010

697. usage_prot_Q9SYH1
   prot_pool => prot_Q9SYH1  (chloroplast)
   Genes: At1g54130

698. usage_prot_Q9SZ54
   prot_pool => prot_Q9SZ54  (chloroplast)
   Genes: At4g31870

699. usage_prot_Q9SZ63
   prot_pool => prot_Q9SZ63  (chloroplast)
   Genes: At4g11980

700. usage_prot_Q9SZR0
   prot_pool => prot_Q9SZR0  (chloroplast)
   Genes: At4g29890

701. usage_prot_Q9ZPF5
   prot_pool => prot_Q9ZPF5  (chloroplast)
   Genes: At4g08870

702. usage_prot_Q9ZSK1
   prot_pool => prot_Q9ZSK1  (chloroplast)
   Genes: At1g64970

703. usage_prot_Q9ZU77
   prot_pool => prot_Q9ZU77  (chloroplast)
   Genes: At2g18620

704. usage_prot_Q9ZUC1
   prot_pool => prot_Q9ZUC1  (chloroplast)
   Genes: At1g23740

705. usage_prot_Q9ZUR7
   prot_pool => prot_Q9ZUR7  (chloroplast)
   Genes: At2g37500

706. usage_prot_standard
   prot_pool => prot_standard  (chloroplast)
   Genes: std

707. valine:(S)-3-methyl-2-oxopentanoate aminotransferase (R02200), EC 2.6.1.32
   L-Valine + (S)-3-Methyl-2-oxopentanoic acid + 0.447453 prot_standard => H+, proton + L-Isoleucine + 3-Methyl-2-oxobutanoate  (chloroplast)
   Note: Evidence and GPR from Uniprot or BRENDA

708. FADH2:NAD+ oxidoreductase (R09748), EC 1.5.1.36, 1.5.1.37, 1.5.1.45
   FADH2 + NAD+ + 0.447453 prot_standard => NADH + FAD; Flavin adenine dinucleotide + H+, proton  (chloroplast)
   Note: Added for modeling purpose. Some way of activating FAD must be present